Pathway: Sulfur metabolism - Thermus thermophilus HB8
KEGG pathway ttj00920
Organism: Thermus thermophilus HB8 (Prokaryotes > Bacteria > Deinococcota > Thermus)
Genes are placed on KEGG's reference pathway by orthology. The organism may not use every step.
Class: Metabolism > Energy metabolism

## Assimilatory sulfate reduction, sulfate => H2S (module M00176, partly present)
1. Sulfate <=> Adenylyl sulfate. ATP + Sulfate <=> Diphosphate + Adenylyl sulfate (R00529, EC 2.7.7.4). Catalysed by sulfate adenylyltransferase: TTHA0666.
2. Adenylyl sulfate => 3'-Phosphoadenylyl sulfate. Reaction R00509. No gene is listed for this step.
3. 3'-Phosphoadenylyl sulfate => Sulfite. Thioredoxin + 3'-Phosphoadenylyl sulfate <=> Thioredoxin disulfide + Sulfite + Adenosine 3',5'-bisphosphate (R02021, EC 1.8.4.8). Catalysed by phosphoadenosine phosphosulfate reductase: TTHA0669.
4. Sulfite <=> Hydrogen sulfide. Hydrogen sulfide + 6 Oxidized ferredoxin + 3 H2O <=> Sulfite + 6 Reduced ferredoxin + 6 H+ (R00859, EC 1.8.7.1). Catalysed by sulfite reductase (ferredoxin): TTHA0672.

## Further reactions
- O-Acetyl-L-serine + Hydrogen sulfide => L-Cysteine. O-Acetyl-L-serine + Hydrogen sulfide <=> L-Cysteine + Acetate (R00897, EC 2.5.1.47). Catalysed by cysteine synthase: TTHA0347.
- Thiosulfate => Sulfate. Thiosulfate + 5 H2O + 8 Ferricytochrome c <=> 2 Sulfate + 8 Ferrocytochrome c + 10 H+ (R10151). Catalysed by L-cysteine S-thiosulfotransferase: TTHA1419, TTHA1415; L-cysteine S-thiosulfotransferase: TTHA1416, TTHA1418; S-sulfosulfanyl-L-cysteine sulfohydrolase: TTHA1417; sulfane dehydrogenase subunit SoxC: TTHA1411; sulfur-oxidizing protein SoxY: TTHA1421; sulfur-oxidizing protein SoxZ: TTHA1420; S-disulfanyl-L-cysteine oxidoreductase SoxD: TTHA1410.
- 3'-Phosphoadenylyl sulfate => Adenylyl sulfate. 3'-Phosphoadenylyl sulfate + H2O <=> Adenylyl sulfate + Orthophosphate (R00508, EC 3.1.3.7). Catalysed by bifunctional oligoribonuclease and PAP phosphatase NrnA: TTHA0118.
- Sulfite => Sulfate. Sulfite + Oxygen + H2O <=> Sulfate + Hydrogen peroxide (R00533, EC 1.8.3.1). Catalysed by sulfite oxidase: TTHA1325.
- Thiosulfate => Sulfite. Thiosulfate + Cyanide ion <=> Sulfite + Thiocyanate (R01931, EC 2.8.1.1). Catalysed by thiosulfate/3-mercaptopyruvate sulfurtransferase: TTHA1028, TTHA1622.
- L-Homoserine => O-Succinyl-L-homoserine. Succinyl-CoA + L-Homoserine <=> CoA + O-Succinyl-L-homoserine (R01777, EC 2.3.1.46). Catalysed by homoserine O-acetyltransferase/O-succinyltransferase: TTHA0759.

## Modules complete in this genome
- Sulfur oxidation, SOX system, thiosulfate => sulfate (M00595)
- Sulfur reduction, sulfur => sulfide (M00986)
